De Novo Triacylglycerol Biosynthesis TG(i-20:0/17:0/i-15:0) (SMP0103806, PW104846)

Organism: Mus musculus
Category: Metabolic
Propagated by homology from PW040936

Description
A triglyceride (TG, triacylglycerol, TAG, or triacylglyceride) is an ester derived from glycerol and three fatty acids. Triglycerides are the main constituents of body fat in humans and other animals, as well as vegetable fat. They are also present in the blood to enable the bidirectional transference of adipose fat and blood glucose from the liver, and are a major component of human skin oils (Wikipedia). De novo biosynthesis of triglycerides is also known as the phosphatidic acid pathway, and it is mainly associated with the liver and adipose tissue. All membrane-localized enzymes are coloured dark green in the image. First, dihydroxyacetone phosphate (or glycerone phosphate) from glycolysis is used by the cytosolic enzyme glycerol-3-phosphate dehydrogenase [NAD(+)] to synthesize sn-glycerol 3-phosphate. Second, the mitochondrial outer membrane enzyme glycerol-3-phosphate acyltransferase esterifies an acyl-group to the sn-1 position of sn-glycerol 3-phosphate to form 1-acyl-sn-glycerol 3-phosphate (lysophosphatidic acid or LPA). The next three steps are localized to the endoplasmic reticulum membrane. The enzyme 1-acyl-sn-glycerol-3-phosphate acyltransferase converts LPA into phosphatidic acid (1,2-diacyl-sn-glycerol 3-phosphate) by esterifying an acyl-group to the sn-2 position of the glycerol backbone. Next, magnesium-dependent phosphatidate phosphatase catalyzes the conversion of phosphatidic acid into diacylglycerol. Last, the enzyme diacylglycerol O-acyltransferase synthesizes triacylglycerol from diacylglycerol and a fatty acyl-CoA.

Reactions and transport
1. NADH + Dihydroxyacetone phosphate + Hydrogen Ion => NAD + Glycerol 3-phosphate; catalyst: Glycerol-3-phosphate dehydrogenase [NAD(+)], cytoplasmic (Gpd1)
2. Isoeicosanoyl-CoA + Glycerol 3-phosphate => Coenzyme A + LPA(i-20:0/0:0); catalyst: Glycerol-3-phosphate acyltransferase 1, mitochondrial (Gpam)
3. Transport: LPA(i-20:0/0:0) [Mitochondrial Outer Membrane] => LPA(i-20:0/0:0) [Endoplasmic Reticulum Membrane]
4. Heptadecanoyl-CoA + LPA(i-20:0/0:0) => Coenzyme A + PA(i-20:0/17:0); catalyst: 1-acyl-sn-glycerol-3-phosphate acyltransferase beta (Agpat2)
5. Water + PA(i-20:0/17:0) => DG(i-20:0/17:0/0:0) + Phosphate; catalyst: Phosphatidate phosphatase LPIN1 (Lpin1)
6. Isopentadecanoyl-CoA + DG(i-20:0/17:0/0:0) => TG(i-20:0/17:0/i-15:0) + Coenzyme A; catalyst: Diacylglycerol O-acyltransferase 1 (Dgat1)

Linked pathways
Glycolysis via Dihydroxyacetone phosphate

Proteins
Diacylglycerol O-acyltransferase 1 (Dgat1, Q9Z2A7); Glycerol-3-phosphate acyltransferase 1, mitochondrial (Gpam, Q61586); Phosphatidate phosphatase LPIN1 (Lpin1, Q91ZP3); 1-acyl-sn-glycerol-3-phosphate acyltransferase beta (Agpat2, Q8K3K7); Glycerol-3-phosphate dehydrogenase [NAD(+)], cytoplasmic (Gpd1, P13707)

Metabolites
Coenzyme A; DG(i-20:0/17:0/0:0); Dihydroxyacetone phosphate; Glycerol 3-phosphate; Heptadecanoyl-CoA; Hydrogen Ion; Isoeicosanoyl-CoA; Isopentadecanoyl-CoA; LPA(i-20:0/0:0); NAD; NADH; PA(i-20:0/17:0); Phosphate; TG(i-20:0/17:0/i-15:0); Water

References
PMID 8944226